Cardiolipin Biosynthesis CL(i-15:0/23:0/i-24:0/25:0) (PW290068)

Organism: Homo sapiens
Category: Metabolic

Summary
Cardiolipin (CL) is an important component of the inner mitochondrial membrane where it constitutes about 20% of the total lipid composition. It is essential for the optimal function of numerous enzymes that are involved in mitochondrial energy metabolism (Wikipedia). Cardiolipin biosynthesis occurs mainly in the mitochondria, but there also exists an alternative synthesis route for CDP-diacylglycerol that takes place in the endoplasmic reticulum. This second route may supplement this pathway. All membrane-localized enzymes are coloured dark green in the image. First, dihydroxyacetone phosphate (or glycerone phosphate) from glycolysis is used by the cytosolic enzyme glycerol-3-phosphate dehydrogenase [NAD(+)] to synthesize sn-glycerol 3-phosphate. Second, the mitochondrial outer membrane enzyme glycerol-3-phosphate acyltransferase esterifies an acyl-group to the sn-1 position of sn-glycerol 3-phosphate to form 1-acyl-sn-glycerol 3-phosphate (lysophosphatidic acid or LPA). Third, the enzyme 1-acyl-sn-glycerol-3-phosphate acyltransferase converts LPA into phosphatidic acid (PA or 1,2-diacyl-sn-glycerol 3-phosphate) by esterifying an acyl-group to the sn-2 position of the glycerol backbone. PA is then transferred to the inner mitochondrial membrane to continue cardiolipin synthesis. Fourth, magnesium-dependent phosphatidate cytidylyltransferase catalyzes the conversion of PA into CDP-diacylglycerol. Fifth, CDP-diacylglycerol--glycerol-3-phosphate 3-phosphatidyltransferase synthesizes phosphatidylglycerophosphate (PGP). Sixth, phosphatidylglycerophosphatase and protein-tyrosine phosphatase dephosphorylates PGP to form phosphatidylglycerol (PG). Last, cardiolipin synthase catalyzes the synthesis of cardiolipin by transferring a phosphatidyl group from a second CDP-diacylglycerol to PG. It requires a divalent metal cation cofactor.

Reactions among these elements
1. Dihydroxyacetone phosphate + NADH => Glycerol 3-phosphate + NAD; catalyst: Glycerol-3-phosphate dehydrogenase [NAD(+)], cytoplasmic (GPD1)
2. Isopentadecanoyl-CoA + Glycerol 3-phosphate => Coenzyme A + LysoPA(i-15:0/0:0); catalyst: Glycerol-3-phosphate acyltransferase

Proteins
Glycerol-3-phosphate dehydrogenase [NAD(+)], cytoplasmic (GPD1, P21695); 1-Acyl-sn-glycerol-3-phosphate acyltransferase epsilon (AGPAT5, Q9NUQ2); Phosphatidate cytidylyltransferase 2 (CDS2, O95674); CDP-diacylglycerol--glycerol-3-phosphate 3-phosphatidyltransferase, mitochondrial (PGS1, Q32NB8); Phosphatidylglycerophosphatase and protein-tyrosine phosphatase 1 (PTPMT1, Q8WUK0); Cardiolipin synthase (CRLS1, Q9UJA2); Glycerol-3-phosphate acyltransferase

Genes in the diagram
GPAM

Metabolites
Coenzyme A; Cytidine monophosphate; Cytidine triphosphate; Dihydroxyacetone phosphate; Glycerol 3-phosphate; Hydrogen Ion; Isopentadecanoyl-CoA; LysoPA(i-15:0/0:0); NAD; NADH; PG(16:0/16:0); Phosphate; Pyrophosphate; Water

References
PMID 16678169, PMID 21173190, PMID 22409430, PMID 16460752